SRR9220197.asm1 (Gibbons-Lab/2021_microbiome_course_data): Starch and sucrose metabolism
Organism: an organism or community that the file does not name
13 reactions and 10 genes.
The model file names no subsystems; reactions are grouped by the subsystem or pathway that their identifiers have in BiGG, VMH, KEGG or MetaCyc, so a group may be only a fragment of its pathway.

reaction | equation | compartment | EC | gene rule | PMID
Beta-glucosidase | Cellobiose + H2O ⇌ 2 D-Glucose | cytosol | 3.2.1.21, 3.2.1.74 | k141_50_34 or k141_50_38 | -
Maltose 6  phosphate glucosidase | H2O + Maltose 6'-phosphate ⇌ D-Glucose 6-phosphate + D-Glucose | cytosol | 3.2.1.122 | - | -
FFSD_2 | H2O + Sucrose 6-phosphate → Beta-D-fructose + D-Glucose 6-phosphate | cytosol | - | k141_49_188 | -
Glycogen synthase  ADPGlc   4 units | 4 ADPglucose → 4 ADP + Glycogen 4 units linear glucan + 4 H+ | cytosol | - | - | -
1 4 alpha glucan branching enzyme  glyg4n   bglyg4n | Glycogen 4 units linear glucan → Branching glycogen 4 units | cytosol | - | k141_21_342 | -
Glycogen debranching enzyme  bglyg4n   glyg4n | Branching glycogen 4 units → Glycogen 4 units linear glucan | cytosol | - | k141_21_324 | -
Isoamylase | Branching glycogen 4 units + H2O → Maltotetraose | cytosol | - | k141_21_324 | -
RXN-12960 | ATP + Maltose ⇌ ADP + H+ + Alpha-maltose 1-phosphate | cytosol | - | k141_60_32 | -
Maltosyltransferase  4 units specific | 2 Alpha-maltose 1-phosphate → Glycogen 4 units linear glucan + 2 Phosphate | cytosol | - | k141_56_67 | -
Alpha glucosidase | H2O + Maltose → 2 D-Glucose | cytosol | 3.2.1.20 | k141_34_5 or k141_60_32 | -
Maltose phosphorylase | Maltose + Phosphate → Beta D Glucose 1 phosphate + D-Glucose | cytosol | 2.4.1.8 | - | -
PGMT_2 | Beta D Glucose 1 phosphate → D-Glucose 6-phosphate | cytosol | - | k141_21_72 | -
MNXR86162 | Maltose + Phosphate → H2O + Maltose 6'-phosphate | cytosol | - | k141_62_413 | -

Genes: k141_50_34, k141_50_38, k141_49_188, k141_21_342, k141_21_324, k141_60_32, k141_34_5, k141_56_67, k141_62_413, k141_21_72